One subsystem of AGORA2 Salmonella enterica subsp enterica serovar Enteritidis str SE15 1, a genome-scale metabolic model of Salmonella enterica subsp enterica serovar Enteritidis str SE15 1, version 2.01: 28 reactions and 30 genes.

reaction | equation | compartment | EC | gene rule | PMID
4-amino-4-deoxychorismate synthase | chorismate + L-glutamine => 4-amino-4-deoxychorismate + L-glutamate | cytosol | 2.6.1.85 | 925126.3.3523_21.peg or 925126.3.4000_22.peg | -
4-aminobenzoate synthase | 4-amino-4-deoxychorismate => 4-Aminobenzoate + H+ + Pyruvate | cytosol | 4.1.3.38 | 925126.3.1096.peg | -
dihydropteroate synthase | 2-Amino-4-hydroxy-6-hydroxymethyl-7,8-dihydropteridine + 4-Aminobenzoate => Dihydropteroate + H2O | cytosol | 2.5.1.15 | (WP_000764713.1 or SEEE151_RS26350) or WP_000445198.1 | -
dihydrofolate synthase | ATP + Dihydropteroate + L-glutamate => ADP + 7,8-Dihydrofolate + H+ + phosphate | cytosol | 6.3.2.12 | 925126.3.2024_11_19.peg | -
dihydrofolate reductase | 7,8-Dihydrofolate + NADP+ <=> Folate + NADPH | cytosol | 1.5.1.3 | WP_000624379.1 or SEEE151_RS29970 | -
Dihydrofolate Reductase | 7,8-Dihydrofolate + H+ + NADPH <=> NADP+ + 5,6,7,8-Tetrahydrofolate | cytosol | 1.5.1.3 | 925126.3.1281_12.peg | -
5-Formyltetrahydrofolate:L-glutamate N-formiminotransferase | 5-formyltetrahydrofolate(2-) + L-glutamate <=> H+ + N-Formyl-L-glutamate + 5,6,7,8-Tetrahydrofolate | cytosol | - | WP_001285173.1 or SEEE151_RS33675 | -
TetrahydrofolateL-glutamate gamma-ligase (ADP-forming) | ATP + L-glutamate + 5,6,7,8-Tetrahydrofolate => ADP + H+ + phosphate + Tetrahydrofolyl-[Glu](2) | cytosol | 6.3.2.17 | 925126.3.2024_11_19.peg | -
Glutamate formiminotransferase (EC 2.1.2.5) @ Glutamate formyltransferase | 5-Formiminotetrahydrofolate + L-glutamate <=> N-Formimidoyl-L-glutamate + H+ + 5,6,7,8-Tetrahydrofolate | cytosol | 2.1.2.5 | SEEE151_RS33675 or WP_001285173.1 | -
Glycine Cleavage System | Glycine + NAD+ + 5,6,7,8-Tetrahydrofolate => CO2 + 5,10-Methylenetetrahydrofolate + NADH + Ammonium | cytosol | 2.1.2.10 | WP_000972965.1 or (SEEE151_RS36650 or WP_001028590.1) | -
methylenetetrahydrofolate reductase NADPH2 | 5-Methyltetrahydrofolate + NADP+ <=> 2 H+ + 5,10-Methylenetetrahydrofolate + NADPH | cytosol | 1.5.1.20 | WP_000007505.1 or SEEE151_RS27470 | -
Methylenetetrahydrofolate Dehydrogenase (NADP) | 5,10-Methylenetetrahydrofolate + NADP+ <=> 5,10-Methenyltetrahydrofolate + NADPH | cytosol | 1.5.1.5 | SEEE151_RS35970 and SEEE151_RS35970 | -
aminomethyltransferase | 5-formyltetrahydrofolate(2-) + H+ <=> H2O + 5,10-Methenyltetrahydrofolate | cytosol | - | WP_001028590.1 or SEEE151_RS36650 | -
Methenyltetrahydrofolate Cyclohydrolase | H2O + 5,10-Methenyltetrahydrofolate <=> 10-Formyltetrahydrofolate + H+ | cytosol | 3.5.4.9 | SEEE151_RS35970 and SEEE151_RS35970 | -
Folylpolyglutamate Synthetase (10Fthf) | 10-Formyltetrahydrofolate + ATP + 4 L-glutamate => 10-formyltetrahydrofolate-[Glu](5) + ADP + 3 H2O + H+ + phosphate | cytosol | 6.3.2.17 | SEEE151_RS33450 and SEEE151_RS33450 | -
formyltetrahydrofolate deformylase | 10-Formyltetrahydrofolate + H2O => Formate + H+ + 5,6,7,8-Tetrahydrofolate | cytosol | 3.5.1.10 | SEEE151_RS39775 or WP_001191156.1 | -
rxn03005 | N2-Formyl-N1-(5-phospho-D-ribosyl)glycinamide + 2 H+ + 5,6,7,8-Tetrahydrofolate <=> N1-(5-Phospho-D-ribosyl)glycinamide + H2O + 5,10-Methenyltetrahydrofolate | cytosol | - | SEEE151_RS36650 or WP_001028590.1 | -
dihydropteroate synthase | 2-Amino-4-hydroxy-6-hydroxymethyl-7,8-dihydropteridine diphosphate + 4-Aminobenzoate => Dihydropteroate + Diphosphate | cytosol | 2.5.1.15 | 925126.3.520.peg | -
Meso-diaminopimelate D-dehydrogenase | meso-2,6-Diaminoheptanedioate + H2O + NADP+ <=> H+ + L-2-Amino-6-oxopimelate + NADPH + Ammonium | cytosol | 1.4.1.16 | 925126.3.1697.peg or 925126.3.2030.peg | -
Dihydroneopterin triphosphate pyrophosphatase | 7,8-dihydroneopterin 3-triphosphate(4-) + H2O => Dihydroneopterin monophosphate + H+ + Diphosphate | cytosol | 3.6.1.- | - | -
Dihydroneopterin monophosphate dephosphorylase | Dihydroneopterin monophosphate + H2O => Dihydroneopterin + phosphate | cytosol | 3.6.1.- | - | -
dihydroneopterin aldolase | Dihydroneopterin => 2-Amino-4-hydroxy-6-hydroxymethyl-7,8-dihydropteridine + glycolaldehyde | cytosol | 4.1.2.25 | 925126.3.1487_7.peg | -
2-amino-4-hydroxy-6-hydroxymethyldihydropteridine diphosphokinase | 2-Amino-4-hydroxy-6-hydroxymethyl-7,8-dihydropteridine + ATP => 2-Amino-4-hydroxy-6-hydroxymethyl-7,8-dihydropteridine diphosphate + AMP + H+ | cytosol | 2.7.6.3 | 925126.3.1389.peg | -
5-Formethyltetrahydrofolate Cyclo-Ligase | 5-formyltetrahydrofolate(2-) + ATP => ADP + 5,10-Methenyltetrahydrofolate + phosphate | cytosol | 6.3.3.2 | (SEEE151_RS31635 or WP_001574944.1) or WP_001263753.1 | -
GTP 7, 8-8, 9-Dihydrolase | GTP + H2O => Formamidopyrimidine nucleoside triphosphate | cytosol | 3.5.4.16 | SEEE151_RS41735 | -
Formamidopyrimidine Nucleoside Triphosphate 7, 8-8, 9-Dihydrolase | Formamidopyrimidine nucleoside triphosphate + H2O => 2,5-Diaminopyrimidine nucleoside triphosphate + Formate + H+ | cytosol | 3.5.4.16 | SEEE151_RS41735 | -
GTP 7, 8-8, 9-Dihydrolase | 2,5-Diaminopyrimidine nucleoside triphosphate => 2,5-Diamino-6-(5-triphosphoryl-3,4-trihydroxy-2-oxopentyl)- amino-4-oxopyrimidine | cytosol | 3.5.4.16 | SEEE151_RS41735 | -
2-Amino-4-Hydroxy-6- (Erythro-1, 2, 3-Trihydroxypropyl) Dihydropteridine Triphosphate 7, 8-8, 9-Dihydrolase | 7,8-dihydroneopterin 3-triphosphate(4-) + H2O => 2,5-Diamino-6-(5-triphosphoryl-3,4-trihydroxy-2-oxopentyl)- amino-4-oxopyrimidine | cytosol | 3.5.4.16 | SEEE151_RS41735 | -

Genes: WP_001285173.1, SEEE151_RS33675, 925126.3.1096.peg, 925126.3.3523_21.peg, 925126.3.4000_22.peg, 925126.3.1697.peg, 925126.3.2030.peg, WP_000624379.1, SEEE151_RS29970, 925126.3.1281_12.peg, 925126.3.2024_11_19.peg, 925126.3.1487_7.peg, WP_000764713.1, SEEE151_RS26350, WP_000445198.1, 925126.3.520.peg, WP_001028590.1, SEEE151_RS36650, SEEE151_RS33450, SEEE151_RS31635, WP_001574944.1, WP_001263753.1, SEEE151_RS39775, WP_001191156.1, WP_000972965.1, 925126.3.1389.peg, WP_000007505.1, SEEE151_RS27470, SEEE151_RS35970, SEEE151_RS41735

Subsystem: Folate metabolism